Metabolic pathways - Mycobacterium simiae (part 9 of 9)
KEGG pathway msim01100
Organism: Mycobacterium simiae (Prokaryotes > Bacteria > Actinomycetota > Mycobacterium)
Projected from a reference pathway through KEGG orthologs, so not all of it need apply to this organism.

Further reactions:
D-Ribose <=> D-Ribose 5-phosphate. ATP + D-Ribose <=> ADP + D-Ribose 5-phosphate (R01051, EC 2.7.1.15). Catalysed by ribokinase: rbsK_1 (MSIM_26750), rbsK_2 (MSIM_41990).
Butanal <=> Butanoyl-CoA. Butanal + CoA + NAD+ <=> Butanoyl-CoA + NADH + H+ (R01172, EC 1.2.1.10). Catalysed by acetaldehyde dehydrogenase: mhpF.
O-Acetyl-L-homoserine <=> L-Homocysteine. O-Acetyl-L-homoserine + Hydrogen sulfide <=> L-Homocysteine + Acetate (R01287, EC 2.5.1.49). Catalysed by O-acetylhomoserine (thiol)-lyase: metC.
Cob(I)alamin <=> Cobamide coenzyme. ATP + Cob(I)alamin <=> Triphosphate + Cobamide coenzyme (R01492, EC 2.5.1.17). Catalysed by cob(I)alamin adenosyltransferase: MSIM_39800; cob(I)alamin adenosyltransferase: cobO.
Pyridoxal <=> Pyridoxine. Pyridoxine + NADP+ <=> Pyridoxal + NADPH + H+ (R01708, EC 1.1.1.65). Catalysed by pyridoxine 4-dehydrogenase: MSIM_04210, MSIM_10830, MSIM_16980, MSIM_33660.
Pyridoxal <=> Pyridoxamine. Pyridoxamine + H2O + Oxygen <=> Pyridoxal + Ammonia + Hydrogen peroxide (R01710, EC 1.4.3.5). Catalysed by pyridoxamine 5'-phosphate oxidase: pdxH.
Pyridoxal <=> Pyridoxine. Pyridoxine + Oxygen <=> Pyridoxal + Hydrogen peroxide (R01711, EC 1.4.3.5). Catalysed by pyridoxamine 5'-phosphate oxidase: pdxH.
(R)-S-Lactoylglutathione <=> (R)-Lactate. (R)-S-Lactoylglutathione + H2O <=> Glutathione + (R)-Lactate (R01736, EC 3.1.2.6). Catalysed by hydroxyacylglutathione hydrolase: MSIM_03820.
O-Acetyl-L-homoserine <=> L-Homoserine. Acetyl-CoA + L-Homoserine <=> CoA + O-Acetyl-L-homoserine (R01776, EC 2.3.1.31). Catalysed by homoserine O-acetyltransferase/O-succinyltransferase: metX, MSIM_39570.
O-Acetyl-L-homoserine <=> L-Homocysteine. O-Acetyl-L-homoserine + Thiosulfate + Thioredoxin + H+ <=> L-Homocysteine + Sulfite + Thioredoxin disulfide + Acetate (R02026). Catalysed by cystathionine gamma-synthase: metB; O-acetylhomoserine (thiol)-lyase: metC.
Imidazole-4-acetaldehyde <=> Imidazole-4-acetate. Imidazole-4-acetaldehyde + NAD+ + H2O <=> Imidazole-4-acetate + NADH + H+ (R04065, EC 1.2.1.3). Catalysed by aldehyde dehydrogenase (NAD+): MSIM_10390, MSIM_20520, MSIM_21740, MSIM_22290, aldA_1, MSIM_35080, aldA_2, MSIM_37920, MSIM_38480, MSIM_40940, MSIM_43510.
N-Methylhistamine <=> Methylimidazole acetaldehyde. N-Methylhistamine + H2O + Oxygen <=> Methylimidazole acetaldehyde + Ammonia + Hydrogen peroxide (R04674, EC 1.4.3.4). Catalysed by monoamine oxidase: aofH, MSIM_37680.
Mannitol <=> D-Mannitol 1-phosphate. D-Mannitol 1-phosphate + H2O <=> Mannitol + Orthophosphate (R02167, EC 3.1.3.22). Catalysed by mannitol-1-/sugar-/sorbitol-6-phosphatase: MSIM_43830.
Nicotinamide-beta-riboside <=> Nicotinamide. Nicotinamide-beta-riboside + Orthophosphate <=> Nicotinamide + alpha-D-Ribose 1-phosphate (R02294, EC 2.4.2.1). Catalysed by purine-nucleoside phosphorylase: punA.
Nicotinamide D-ribonucleotide <=> NAD+. NAD+ + H2O <=> AMP + Nicotinamide D-ribonucleotide (R00103, EC 3.6.1.22, 3.6.1.9). Catalysed by NAD+ diphosphatase: nudC; nucleoside triphosphate diphosphatase: MSIM_36730.
Nicotinamide D-ribonucleotide <=> NAD+. ATP + Nicotinamide D-ribonucleotide <=> Diphosphate + NAD+ (R00137, EC 2.7.7.18). Catalysed by nicotinate-nucleotide adenylyltransferase: nadD.
Deoxycytidine <=> Deoxyuridine. Deoxycytidine + H2O <=> Deoxyuridine + Ammonia (R02485, EC 3.5.4.5). Catalysed by cytidine deaminase: cdd.
Deoxyuridine <=> Uracil. Deoxyuridine + Orthophosphate <=> Uracil + 2-Deoxy-D-ribose 1-phosphate (R02484, EC 2.4.2.4, 2.4.2.1). Catalysed by thymidine phosphorylase: deoA; purine-nucleoside phosphorylase: punA.
(R)-S-Lactoylglutathione <=> Methylglyoxal. (R)-S-Lactoylglutathione <=> Glutathione + Methylglyoxal (R02530, EC 4.4.1.5). Catalysed by lactoylglutathione lyase: MSIM_33950, MSIM_44800.
beta-D-Fructose 6-phosphate <=> alpha-D-Glucose 6-phosphate. alpha-D-Glucose 6-phosphate <=> beta-D-Fructose 6-phosphate (R02740, EC 5.3.1.9). Catalysed by glucose-6-phosphate isomerase: pgi.
2-Deoxy-D-ribose 5-phosphate <=> D-Glyceraldehyde 3-phosphate. 2-Deoxy-D-ribose 5-phosphate <=> D-Glyceraldehyde 3-phosphate + Acetaldehyde (R01066, EC 4.1.2.4). Catalysed by deoxyribose-phosphate aldolase: deoC (MSIM_17750).
2-Deoxy-D-ribose 5-phosphate <=> Deoxyribose. 2-Deoxy-D-ribose 5-phosphate + ADP <=> Deoxyribose + ATP (R02750, EC 2.7.1.15). Catalysed by ribokinase: rbsK_1, rbsK_2.
3-Oxoacyl-[acyl-carrier protein] <=> (3R)-3-Hydroxyacyl-[acyl-carrier protein]. (3R)-3-Hydroxyacyl-[acyl-carrier protein] + NADP+ <=> 3-Oxoacyl-[acyl-carrier protein] + NADPH + H+ (R02767, EC 1.1.1.100). Catalysed by 3-oxoacyl-[acyl-carrier protein] reductase: MSIM_12430, fabG4, MSIM_22950, MSIM_31770, MSIM_34040, fabG_3, MSIM_34260, MSIM_35190, MSIM_35590, MSIM_35600, fabG2.
UDP-N-acetylmuramoyl-L-alanine <=> UDP-N-acetylmuramoyl-L-alanyl-D-glutamate. ATP + UDP-N-acetylmuramoyl-L-alanine + D-Glutamate <=> ADP + Orthophosphate + UDP-N-acetylmuramoyl-L-alanyl-D-glutamate (R02783, EC 6.3.2.9). Catalysed by UDP-N-acetylmuramoylalanine--D-glutamate ligase: murD (MSIM_46300).
UDP-N-acetylmuramoyl-L-alanyl-gamma-D-glutamyl-L-lysine <=> UDPMurNAc(oyl-L-Ala-D-gamma-Glu-L-Lys-D-Ala-D-Ala). ATP + UDP-N-acetylmuramoyl-L-alanyl-gamma-D-glutamyl-L-lysine + D-Alanyl-D-alanine <=> ADP + Orthophosphate + UDPMurNAc(oyl-L-Ala-D-gamma-Glu-L-Lys-D-Ala-D-Ala) (R04573, EC 6.3.2.10). Catalysed by UDP-N-acetylmuramoyl-tripeptide--D-alanyl-D-alanine ligase: murF.
UDPMurNAc(oyl-L-Ala-D-gamma-Glu-L-Lys-D-Ala-D-Ala) <=> MurAc(oyl-L-Ala-D-gamma-Glu-L-Lys-D-Ala-D-Ala)-diphospho-undecaprenol. UDPMurNAc(oyl-L-Ala-D-gamma-Glu-L-Lys-D-Ala-D-Ala) + di-trans,poly-cis-Undecaprenyl phosphate <=> UMP + MurAc(oyl-L-Ala-D-gamma-Glu-L-Lys-D-Ala-D-Ala)-diphospho-undecaprenol (R05629, EC 2.7.8.13). Catalysed by phospho-N-acetylmuramoyl-pentapeptide-transferase: mraY.
MurAc(oyl-L-Ala-D-gamma-Glu-L-Lys-D-Ala-D-Ala)-diphospho-undecaprenol <=> Undecaprenyl-diphospho-N-acetylmuramoyl-(N-acetylglucosamine)-L-alanyl-gamma-D-glutamyl-L-lysyl-D-alanyl-D-alanine. MurAc(oyl-L-Ala-D-gamma-Glu-L-Lys-D-Ala-D-Ala)-diphospho-undecaprenol + UDP-N-acetyl-alpha-D-glucosamine <=> Undecaprenyl-diphospho-N-acetylmuramoyl-(N-acetylglucosamine)-L-alanyl-gamma-D-glutamyl-L-lysyl-D-alanyl-D-alanine + UDP (R05662, EC 2.4.1.227). Catalysed by UDP-N-acetylglucosamine--N-acetylmuramyl-(pentapeptide) pyrophosphoryl-undecaprenol N-acetylglucosamine transferase: murG.
Undecaprenyl-diphospho-N-acetylmuramoyl-(N-acetylglucosamine)-L-alanyl-gamma-D-glutamyl-L-lysyl-D-alanyl-D-alanine <=> Undecaprenyl-diphospho-N-acetylmuramoyl-(N-acetylglucosamine)-L-alanyl-D-isoglutaminyl-L-lysyl-D-alanyl-D-alanine. ATP + Undecaprenyl-diphospho-N-acetylmuramoyl-(N-acetylglucosamine)-L-alanyl-gamma-D-glutamyl-L-lysyl-D-alanyl-D-alanine + Ammonia <=> ADP + Orthophosphate + Undecaprenyl-diphospho-N-acetylmuramoyl-(N-acetylglucosamine)-L-alanyl-D-isoglutaminyl-L-lysyl-D-alanyl-D-alanine (R05030, EC 6.3.5.13). Catalysed by lipid II isoglutaminyl synthase (glutamine-hydrolysing): cobQ2 (MSIM_27310); lipid II isoglutaminyl synthase (glutamine-hydrolysing): MSIM_27320.
XTP <=> Xanthosine 5'-phosphate. XTP + H2O <=> Xanthosine 5'-phosphate + Diphosphate (R02720, EC 3.6.1.66). Catalysed by XTP/dITP diphosphohydrolase: rdgB.
5-Hydroxyindoleacetaldehyde <=> Serotonin. Serotonin + H2O + Oxygen <=> 5-Hydroxyindoleacetaldehyde + Ammonia + Hydrogen peroxide (R02908, EC 1.4.3.4). Catalysed by monoamine oxidase: aofH, MSIM_37680.
Pantetheine <=> Pantetheine 4'-phosphate. ATP + Pantetheine <=> ADP + Pantetheine 4'-phosphate (R02971, EC 2.7.1.33). Catalysed by type I pantothenate kinase: coaA; type III pantothenate kinase: coaX.
UDP-N-acetylmuramoyl-L-alanine <=> UDP-N-acetylmuramate. ATP + UDP-N-acetylmuramate + L-Alanine <=> ADP + Orthophosphate + UDP-N-acetylmuramoyl-L-alanine (R03193, EC 6.3.2.8). Catalysed by UDP-N-acetylmuramate--alanine ligase: murC (MSIM_46330).
O-Acetyl-L-homoserine <=> L-Cystathionine. O-Acetyl-L-homoserine + L-Cysteine <=> L-Cystathionine + Acetate (R03217, EC 2.5.1.48). Catalysed by cystathionine gamma-synthase: metB.
4-Trimethylammoniobutanal <=> 4-Trimethylammoniobutanoate. 4-Trimethylammoniobutanal + NAD+ + H2O <=> 4-Trimethylammoniobutanoate + NADH + H+ (R03283, EC 1.2.1.3). Catalysed by aldehyde dehydrogenase (NAD+): MSIM_10390, MSIM_20520, MSIM_21740, MSIM_22290, aldA_1, MSIM_35080, aldA_2, MSIM_37920, MSIM_38480, MSIM_40940, MSIM_43510.
3-Hydroxyphenylacetate <=> 3,4-Dihydroxyphenylacetate. 3-Hydroxyphenylacetate + Oxygen + NADH + H+ <=> 3,4-Dihydroxyphenylacetate + NAD+ + H2O (R03299, EC 1.14.14.9). Catalysed by 4-hydroxyphenylacetate 3-monooxygenase: MSIM_36600.
3-(2,3-Dihydroxyphenyl)propanoate <=> 2-Hydroxy-6-oxonona-2,4-diene-1,9-dioate. 3-(2,3-Dihydroxyphenyl)propanoate + Oxygen <=> 2-Hydroxy-6-oxonona-2,4-diene-1,9-dioate (R04376, EC 1.13.11.16). Catalysed by 2,3-dihydroxyphenylpropionate 1,2-dioxygenase: mhpB.
2-Carboxy-2,5-dihydro-5-oxofuran-2-acetate <=> 2-Oxo-2,3-dihydrofuran-5-acetate. 2-Carboxy-2,5-dihydro-5-oxofuran-2-acetate <=> 2-Oxo-2,3-dihydrofuran-5-acetate + CO2 (R03470, EC 4.1.1.44). Catalysed by 4-carboxymuconolactone decarboxylase: pcaC_1 (MSIM_30280), MSIM_32190.
2',3'-Cyclic AMP <=> 3'-AMP. 2',3'-Cyclic AMP + H2O <=> 3'-AMP (R03537, EC 3.1.4.16). Catalysed by 2',3'-cyclic-nucleotide 2'-phosphodiesterase: ymdB (MSIM_10270).
2',3'-Cyclic UMP <=> 3'-UMP. 2',3'-Cyclic UMP + H2O <=> 3'-UMP (R03538, EC 3.1.4.16). Catalysed by 2',3'-cyclic-nucleotide 2'-phosphodiesterase: ymdB.
Cyanate <=> Carbamate. Cyanate + H+ + HCO3- <=> CO2 + Carbamate (R03546, EC 4.2.1.104). Catalysed by cyanate lyase: cynS (MSIM_16620).
Carbamate <=> Carbamoyl phosphate. ATP + Carbamate <=> ADP + Carbamoyl phosphate (R01395, EC 6.3.5.5). Catalysed by carbamoyl-phosphate synthase large subunit: carB; carbamoyl-phosphate synthase small subunit: carA.
D-Allose 6-phosphate <=> D-Allulose 6-phosphate (R09030, EC 5.3.1.6). Catalysed by ribose 5-phosphate isomerase B: rpiB.
L-Selenocysteine <=> L-Alanine + Hydrogen selenide. L-Selenocysteine + Reduced acceptor <=> Hydrogen selenide + L-Alanine + Acceptor (R03599, EC 4.4.1.16). Catalysed by cysteine desulfurase / selenocysteine lyase: csd (MSIM_02170), csd1 (MSIM_43020).
Hydrogen selenide <=> Selenophosphoric acid. ATP + Hydrogen selenide + H2O <=> AMP + Selenophosphoric acid + Orthophosphate (R03595, EC 2.7.9.3). Catalysed by selenide, water dikinase: selD (MSIM_23320).
Selenophosphoric acid <=> L-Selenocysteinyl-tRNA(Sec). L-Seryl-tRNA(Sec) + Selenophosphoric acid <=> L-Selenocysteinyl-tRNA(Sec) + Orthophosphate (R08219, EC 2.9.1.1). Catalysed by L-seryl-tRNA(Ser) seleniumtransferase: selA (MSIM_23310).
Aminoacetone <=> Methylglyoxal. Aminoacetone + H2O + Oxygen <=> Methylglyoxal + Ammonia + Hydrogen peroxide (R02529, EC 1.4.3.4). Catalysed by monoamine oxidase: aofH, MSIM_37680.
Phylloquinone <=> Phylloquinol. Phylloquinone + NADH + H+ <=> Phylloquinol + NAD+ (R03816, EC 1.6.5.2). Catalysed by NAD(P)H dehydrogenase (quinone): wrbA.
Glutaminyl-tRNA <=> L-Glutamyl-tRNA(Gln). Glutaminyl-tRNA + L-Glutamate + Orthophosphate + ADP <=> L-Glutamyl-tRNA(Gln) + L-Glutamine + ATP + H2O (R03905, EC 6.3.5.7). Catalysed by aspartyl-tRNA(Asn)/glutamyl-tRNA(Gln) amidotransferase subunit A: MSIM_03070, gatA_1 (MSIM_08390); aspartyl-tRNA(Asn)/glutamyl-tRNA(Gln) amidotransferase subunit B: gatB (MSIM_08360); aspartyl-tRNA(Asn)/glutamyl-tRNA(Gln) amidotransferase subunit C: gatC (MSIM_08400).
2',3'-Cyclic CMP <=> 3'-CMP. 2',3'-Cyclic CMP + H2O <=> 3'-CMP (R03929, EC 3.1.4.16). Catalysed by 2',3'-cyclic-nucleotide 2'-phosphodiesterase: ymdB.
3-Hydroxyisovaleryl-CoA <=> 3-Methylcrotonyl-CoA. 3-Hydroxyisovaleryl-CoA <=> 3-Methylcrotonyl-CoA + H2O (R04137, EC 4.2.1.17). Catalysed by enoyl-CoA hydratase: echA12, echA17, echA8, echA14; 3-hydroxyacyl-CoA dehydrogenase / enoyl-CoA hydratase / 3-hydroxybutyryl-CoA epimerase: fadB.
(2S,3S)-3-Hydroxy-2-methylbutanoyl-CoA <=> 2-Methylacetoacetyl-CoA. (2S,3S)-3-Hydroxy-2-methylbutanoyl-CoA + NAD+ <=> 2-Methylacetoacetyl-CoA + NADH + H+ (R04203, EC 1.1.1.35). Catalysed by 3-hydroxyacyl-CoA dehydrogenase / enoyl-CoA hydratase / 3-hydroxybutyryl-CoA epimerase: fadB.
(2S,3S)-3-Hydroxy-2-methylbutanoyl-CoA <=> 2-Methylbut-2-enoyl-CoA. (2S,3S)-3-Hydroxy-2-methylbutanoyl-CoA <=> 2-Methylbut-2-enoyl-CoA + H2O (R04204, EC 4.2.1.17). Catalysed by enoyl-CoA hydratase: echA12, echA17, echA8, echA14; 3-hydroxyacyl-CoA dehydrogenase / enoyl-CoA hydratase / 3-hydroxybutyryl-CoA epimerase: fadB.
2-Methylbut-2-enoyl-CoA <=> (S)-2-Methylbutanoyl-CoA. (S)-2-Methylbutanoyl-CoA + Acceptor <=> 2-Methylbut-2-enoyl-CoA + Reduced acceptor (R03172, EC 1.3.8.5, 1.3.8.7). Catalysed by acyl-CoA dehydrogenase: MSIM_09570, fadE23, MSIM_10910, fadE4, fadE2, fadE1, MSIM_23390, MSIM_24700, MSIM_26430, MSIM_31940, fadE13; short-chain 2-methylacyl-CoA dehydrogenase: fadE19.
3-(3-Hydroxyphenyl)propanoic acid <=> 3-(2,3-Dihydroxyphenyl)propanoate. 3-(3-Hydroxyphenyl)propanoic acid + Oxygen + NADH + H+ <=> 3-(2,3-Dihydroxyphenyl)propanoate + H2O + NAD+ (R06786, EC 1.14.13.127). Catalysed by 3-(3-hydroxy-phenyl)propionate hydroxylase: mhpA_1, mhpA_2.
Phenylpropanoate <=> cis-3-(Carboxy-ethyl)-3,5-cyclo-hexadiene-1,2-diol. Phenylpropanoate + Oxygen + NADH + H+ <=> cis-3-(Carboxy-ethyl)-3,5-cyclo-hexadiene-1,2-diol + NAD+ (R06782, EC 1.14.12.19). Catalysed by 3-phenylpropionate/trans-cinnamate dioxygenase ferredoxin reductase component: MSIM_51260.
5-Hydroxyindoleacetaldehyde <=> 5-Hydroxyindoleacetate. 5-Hydroxyindoleacetaldehyde + NAD+ + H2O <=> 5-Hydroxyindoleacetate + H+ + NADH (R04903, EC 1.2.1.3). Catalysed by aldehyde dehydrogenase (NAD+): MSIM_10390, MSIM_20520, MSIM_21740, MSIM_22290, aldA_1, MSIM_35080, aldA_2, MSIM_37920, MSIM_38480, MSIM_40940, MSIM_43510.
5-Hydroxykynurenamine <=> 4,6-Dihydroxyquinoline. 5-Hydroxykynurenamine + H2O + Oxygen <=> 4,6-Dihydroxyquinoline + Ammonia + Hydrogen peroxide + H2O (R04908, EC 1.4.3.4). Catalysed by monoamine oxidase: aofH, MSIM_37680.
L-Selenocysteine <=> L-Selenocystathionine. O-Phosphorylhomoserine + L-Selenocysteine <=> L-Selenocystathionine + Orthophosphate (R04944, EC 2.5.1.48). Catalysed by cystathionine gamma-synthase: metB.
L-Selenocystathionine <=> Selenohomocysteine. L-Selenocystathionine + H2O <=> Selenohomocysteine + Ammonia + Pyruvate (R04941, EC 4.4.1.13). Catalysed by cysteine-S-conjugate beta-lyase: MSIM_44450.
Selenohomocysteine <=> L-Selenomethionine. Selenohomocysteine + 5-Methyltetrahydropteroyltri-L-glutamate <=> L-Selenomethionine + Tetrahydropteroyltri-L-glutamate (R09365, EC 2.1.1.13, 2.1.1.14). Catalysed by 5-methyltetrahydrofolate--homocysteine methyltransferase: MSIM_46910; 5-methyltetrahydropteroyltriglutamate--homocysteine methyltransferase: metE.
L-Selenomethionine <=> Selenomethionyl-tRNA(Met). ATP + L-Selenomethionine + tRNA(Met) <=> AMP + Diphosphate + Selenomethionyl-tRNA(Met) (R04773, EC 6.1.1.10). Catalysed by methionyl-tRNA synthetase: metG (MSIM_36400).
L-Selenocysteine <=> L-Selenocystathionine. O-Succinyl-L-homoserine + L-Selenocysteine <=> L-Selenocystathionine + Succinate (R04946, EC 2.5.1.48). Catalysed by cystathionine gamma-synthase: metB.
2',3'-Cyclic GMP <=> Guanosine 3'-phosphate. 2',3'-Cyclic GMP + H2O <=> Guanosine 3'-phosphate (R05135, EC 3.1.4.16). Catalysed by 2',3'-cyclic-nucleotide 2'-phosphodiesterase: ymdB.
trans-3-Chloroacrylic acid <=> trans-3-Chloroallyl aldehyde. trans-3-Chloroallyl aldehyde + H2O <=> trans-3-Chloroacrylic acid + 2 H+ (R05237, EC 1.2.1.3). Catalysed by aldehyde dehydrogenase (NAD+): MSIM_10390, MSIM_20520, MSIM_21740, MSIM_22290, aldA_1, MSIM_35080, aldA_2, MSIM_37920, MSIM_38480, MSIM_40940, MSIM_43510.
trans-3-Chloroallyl aldehyde <=> trans-3-Chloro-2-propene-1-ol. trans-3-Chloro-2-propene-1-ol + NAD+ <=> trans-3-Chloroallyl aldehyde + NADH + H+ (R05233, EC 1.1.1.1). Catalysed by S-(hydroxymethyl)glutathione dehydrogenase / alcohol dehydrogenase: adhB; alcohol dehydrogenase, propanol-preferring: MSIM_09660, adhA.
trans-3-Chloro-2-propene-1-ol <=> trans-1,3-Dichloropropene. trans-1,3-Dichloropropene + H2O <=> trans-3-Chloro-2-propene-1-ol + Hydrochloric acid (R05367, EC 3.8.1.5). Catalysed by haloalkane dehalogenase: MSIM_26840, dhmA2_1 (MSIM_43640), dhmA1 (MSIM_44440), dhmA (MSIM_48750), dhmA2_2 (MSIM_48890), dhmA2_3 (MSIM_48960).
cis-3-Chloroacrylic acid <=> cis-3-Chloroallyl aldehyde. cis-3-Chloroallyl aldehyde + H2O <=> cis-3-Chloroacrylic acid + 2 H+ (R05238, EC 1.2.1.3). Catalysed by aldehyde dehydrogenase (NAD+): MSIM_10390, MSIM_20520, MSIM_21740, MSIM_22290, aldA_1, MSIM_35080, aldA_2, MSIM_37920, MSIM_38480, MSIM_40940, MSIM_43510.
cis-3-Chloroallyl aldehyde <=> cis-3-Chloro-2-propene-1-ol. cis-3-Chloro-2-propene-1-ol + NAD+ <=> cis-3-Chloroallyl aldehyde + NADH + H+ (R05234, EC 1.1.1.1). Catalysed by S-(hydroxymethyl)glutathione dehydrogenase / alcohol dehydrogenase: adhB; alcohol dehydrogenase, propanol-preferring: MSIM_09660, adhA.
cis-3-Chloro-2-propene-1-ol <=> cis-1,3-Dichloropropene. cis-1,3-Dichloropropene + H2O <=> cis-3-Chloro-2-propene-1-ol + Hydrochloric acid (R05368, EC 3.8.1.5). Catalysed by haloalkane dehalogenase: MSIM_26840, dhmA2_1, dhmA1, dhmA, dhmA2_2, dhmA2_3.
Chloroacetic acid <=> Chloroacetaldehyde. Chloroacetaldehyde + NAD+ + H2O <=> Chloroacetic acid + NADH + H+ (R05286, EC 1.2.1.3). Catalysed by aldehyde dehydrogenase (NAD+): MSIM_10390, MSIM_20520, MSIM_21740, MSIM_22290, aldA_1, MSIM_35080, aldA_2, MSIM_37920, MSIM_38480, MSIM_40940, MSIM_43510.
2-Chloroethanol <=> 1,2-Dichloroethane. 1,2-Dichloroethane + H2O <=> 2-Chloroethanol + Hydrochloric acid (R05284, EC 3.8.1.5). Catalysed by haloalkane dehalogenase: MSIM_26840, dhmA2_1, dhmA1, dhmA, dhmA2_2, dhmA2_3.
Chloroacetic acid <=> Glycolate. Chloroacetic acid + H2O <=> Glycolate + Hydrochloric acid (R05287, EC 3.8.1.2, 3.8.1.3). Catalysed by 2-haloacid dehalogenase: dehII (MSIM_30670), MSIM_44950; haloacetate dehalogenase: MSIM_40490.
Adipyl-CoA <=> 5-Carboxy-2-pentenoyl-CoA. Adipyl-CoA + FAD <=> 5-Carboxy-2-pentenoyl-CoA + FADH2 (R06943, EC 1.3.99.-). Catalysed by acyl-CoA dehydrogenase: MSIM_40190.
cis-2-Chloro-4-carboxymethylenebut-2-en-1,4-olide <=> 2-Chloromaleylacetate. cis-2-Chloro-4-carboxymethylenebut-2-en-1,4-olide + H2O <=> 2-Chloromaleylacetate (R05511, EC 3.1.1.45). Catalysed by carboxymethylenebutenolidase: MSIM_36940, MSIM_47630.
4-Chlorophenol <=> 4-Chlorocatechol. 4-Chlorophenol + Oxygen + NADPH + H+ <=> 4-Chlorocatechol + NADP+ + H2O (R05441, EC 1.14.13.20). Catalysed by 2,4-dichlorophenol 6-monooxygenase: MSIM_49230.
Cobalt-precorrin 3 <=> Cobalt-precorrin 4. Cobalt-precorrin 3 + S-Adenosyl-L-methionine <=> Cobalt-precorrin 4 + S-Adenosyl-L-homocysteine (R05809, EC 2.1.1.131). Catalysed by precorrin-2 C20-methyltransferase / precorrin-3B C17-methyltransferase: cobIJ.
4'-Hydroxyacetophenone <=> 4-Hydroxyphenyl acetate. 4'-Hydroxyacetophenone + NADPH + H+ + Oxygen <=> 4-Hydroxyphenyl acetate + NADP+ + H2O (R06892, EC 1.14.13.84). Catalysed by 4-hydroxyacetophenone monooxygenase: MSIM_50750.
4-Fluoromuconolactone <=> 2-Maleylacetate. 4-Fluoromuconolactone + H2O <=> 2-Maleylacetate + Hydrofluoric acid (R08121, EC 3.1.1.45). Catalysed by carboxymethylenebutenolidase: MSIM_36940, MSIM_47630.
Linamarin <=> Acetone cyanohydrin. Linamarin + H2O <=> Acetone cyanohydrin + beta-D-Glucose (R10040, EC 3.2.1.21). Catalysed by beta-glucosidase: bglS.
Propane <=> Propan-2-ol. Propane + NADH + H+ + Oxygen <=> Propan-2-ol + NAD+ + H2O (R10702, EC 1.14.13.227). Catalysed by propane 2-monooxygenase large subunit: MSIM_49440; propane 2-monooxygenase small subunit: MSIM_49470; propane monooxygenase reductase component: MSIM_49460; propane monooxygenase coupling protein: MSIM_49480.
Propan-2-ol <=> Acetone. Propan-2-ol + NAD+ <=> Acetone + NADH + H+ (R10703, EC 1.1.1.-). Catalysed by NAD+-dependent secondary alcohol dehydrogenase Adh1: MSIM_49490.
(S)-2-Aminobutanoate <=> 2-Oxobutanoate. (S)-2-Aminobutanoate + 2-Oxoglutarate <=> 2-Oxobutanoate + L-Glutamate (R10991, EC 2.6.1.42). Catalysed by branched-chain amino acid aminotransferase: ilvE.
(S)-2-Aminobutanoate <=> gamma-L-Glutamyl-L-2-aminobutyrate. ATP + L-Glutamate + (S)-2-Aminobutanoate <=> ADP + Orthophosphate + gamma-L-Glutamyl-L-2-aminobutyrate (R10993, EC 6.3.2.2). Catalysed by glutamate---cysteine ligase: egtA.
Triacylated phosphatidyl-myo-inositol tetramannoside <=> Triacylated phosphatidyl-myo-inositol pentamannoside. beta-D-Mannosylphosphodecaprenol + Triacylated phosphatidyl-myo-inositol tetramannoside <=> Decaprenol phosphate + Triacylated phosphatidyl-myo-inositol pentamannoside (R11997, EC 2.4.1.-). Catalysed by alpha-1,2-mannosyltransferase: pimE (MSIM_38170).
Bilirubin <=> Biliverdin. Bilirubin + Oxidised coenzyme F420-(gamma-Glu)n <=> Biliverdin + Reduced coenzyme F420-(gamma-Glu)n (R12481, EC 1.3.98.-). Catalysed by F420H(2)-dependent biliverdin reductase: MSIM_47470.
Daidzin <=> Daidzein. Daidzin + H2O <=> Daidzein + beta-D-Glucose (R13051, EC 3.2.1.21). Catalysed by beta-glucosidase: bglS.
1,3,4,6-Tetrachloro-1,4-cyclohexadiene + H2O <=> 2,4,5-Trichloro-2,5-cyclohexadiene-1-ol + Hydrochloric acid (R05369, EC 3.8.1.5). Catalysed by haloalkane dehalogenase: MSIM_26840, dhmA2_1, dhmA1, dhmA, dhmA2_2, dhmA2_3.
2,4,5-Trichloro-2,5-cyclohexadiene-1-ol + H2O <=> 2,5-Dichloro-2,5-cyclohexadiene-1,4-diol + Hydrochloric acid (R05370, EC 3.8.1.5). Catalysed by haloalkane dehalogenase: MSIM_26840, dhmA2_1, dhmA1, dhmA, dhmA2_2, dhmA2_3.

Other genes on the map:
MSIM_29530: hypothetical protein [K01822; EC 5.3.3.1]
MSIM_30160: hypothetical protein [K01822; EC 5.3.3.1]
MSIM_39510: hypothetical protein [K01822; EC 5.3.3.1]
atpB (MSIM_39710): ATP synthase subunit a [K02108]
atpF (MSIM_39730): ATP synthase subunit b [K02109]
atpFH (MSIM_39740): ATP synthase subunit b-delta [K02109, K02113]
atpE (MSIM_39720): ATP synthase subunit c [K02110]
atpA (MSIM_39750): ATP synthase subunit alpha [K02111; EC 7.1.2.2, 7.2.2.1]
atpD (MSIM_39770): ATP synthase subunit beta [K02112; EC 7.1.2.2, 7.2.2.1]
atpC (MSIM_39780): ATP synthase epsilon chain [K02114]
atpG (MSIM_39760): ATP synthase gamma chain [K02115]
ctaD_1 (MSIM_08860): putative cytochrome c oxidase subunit 1 [K02274; EC 7.1.1.9]
ctaD_2 (MSIM_33420): cytochrome c oxidase subunit 1 [K02274; EC 7.1.1.9]
ctaC (MSIM_45840): putative cytochrome c oxidase subunit 2 [K02275; EC 7.1.1.9]
ctaE_2 (MSIM_45930): putative cytochrome c oxidase subunit 3 [K02276; EC 7.1.1.9]
MSIM_31380: hypothetical protein [K02639]
pbpB (MSIM_46230): penicillin-binding protein 2 [K03587; EC 3.4.16.4]
MSIM_11700: hypothetical protein [K03885; EC 1.6.5.9]
ndhA (MSIM_18770): NADH dehydrogenase NdhA [K03885; EC 1.6.5.9]
MSIM_33440: dehydrogenase [K03885; EC 1.6.5.9]
MSIM_36160: dehydrogenase [K03885; EC 1.6.5.9]
ndh (MSIM_51450): NADH dehydrogenase [K03885; EC 1.6.5.9]
MSIM_51950: NADH dehydrogenase [K03885; EC 1.6.5.9]
qcrC (MSIM_45920): cytochrome bc1 complex cytochrome c subunit [K03889; EC 7.1.1.8]
qcrA (MSIM_45910): cytochrome bc1 complex Rieske iron-sulfur subunit [K03890; EC 7.1.1.8]
qcrB (MSIM_45900): cytochrome bc1 complex cytochrome b subunit [K03891; EC 7.1.1.8]
pbpA (MSIM_24930): penicillin-binding protein A [K05364]
dacB2 (MSIM_07480): D-alanyl-D-alanine carboxypeptidase [K07258; EC 3.4.16.4]
MSIM_14110: D-alanyl-D-alanine carboxypeptidase [K07258; EC 3.4.16.4]
MSIM_28370: D-alanyl-D-alanine carboxypeptidase/D-alanyl-D-alanine-endopeptidase [K07259; EC 3.4.16.4, 3.4.21.-]
aftA (MSIM_26110): arabinofuranosyltransferase AftA [K13686; EC 2.4.2.46]
MSIM_25940: membrane protein [K13687; EC 2.4.2.-]
MSIM_00530: mannosyltransferase [K14340; EC 2.4.1.-]
MSIM_19580: mannosyltransferase [K14340; EC 2.4.1.-]
MSIM_49720: thiosulfate dehydrogenase (quinone) large subunit [K16937; EC 1.8.5.2]
MSIM_13880: acid phosphatase [K21302; EC 3.1.3.64]
MSIM_00460: stearoyl-CoA 9-desaturase [K22769; EC 1.14.19.-]
MSIM_12710: stearoyl-CoA 9-desaturase [K22769; EC 1.14.19.-]
MSIM_12720: stearoyl-CoA 9-desaturase [K22769; EC 1.14.19.-]
MSIM_22010: fatty acid desaturase [K22769; EC 1.14.19.-]
desA3 (MSIM_40130): NADPH-dependent stearoyl-CoA 9-desaturase [K22769; EC 1.14.19.-]
MSIM_12730: NADPH oxidoreductase [K22770]
MSIM_22020: oxidoreductase [K22770]
MSIM_40120: stearoyl-CoA 9-desaturase [K22770]
ctaF (MSIM_45850): putative cytochrome c oxidase polypeptide 4 [K27109; EC 7.1.1.9]
MSIM_13150: hypothetical protein [K27775]
MSIM_07450: hypothetical protein [K29029; EC 5.3.2.2]

Modules complete in this genome:
Valine/isoleucine biosynthesis, pyruvate => valine / 2-oxobutanoate => isoleucine (M00019)
Serine biosynthesis, glycerate-3P => serine (M00020)
Cysteine biosynthesis, serine => cysteine (M00021)
GABA (gamma-Aminobutyrate) shunt (M00027)
C10-C20 isoprenoid biosynthesis, bacteria (M00364)
C10-C20 isoprenoid biosynthesis, archaea (M00365)
Histidine biosynthesis, PRPP => histidine (M00026)
Ornithine biosynthesis, glutamate => ornithine (M00028)
De novo purine biosynthesis, PRPP + glutamine => IMP (M00048)
Adenine ribonucleotide biosynthesis, IMP => ADP,ATP (M00049)
Guanine ribonucleotide biosynthesis, IMP => GDP,GTP (M00050)
Pyrimidine ribonucleotide biosynthesis, UMP => UDP/UTP,CDP/CTP (M00052)
Polyamine biosynthesis, arginine => ornithine => putrescine (M00134)
Deoxyribonucleotide biosynthesis, ADP/GDP/CDP/UDP => dATP/dGTP/dCTP/dUTP (M00053)
beta-Oxidation, acyl-CoA synthesis (M00086)
NADH:quinone oxidoreductase, prokaryotes (M00144)
Succinate dehydrogenase, prokaryotes (M00149)
Citrate cycle, first carbon oxidation, oxaloacetate => 2-oxoglutarate (M00010)
Citrate cycle, second carbon oxidation, 2-oxoglutarate => oxaloacetate (M00011)
Glyoxylate cycle (M00012)
Glycolysis, core module involving three-carbon compounds (M00002)
Gluconeogenesis, oxaloacetate => fructose-6P (M00003)
Pentose phosphate pathway (Pentose phosphate cycle) (M00004)
PRPP biosynthesis, ribose-5P => PRPP (M00005)
Pentose phosphate pathway, oxidative phase, glucose-6P => ribulose-5P (M00006)
Glycolysis (Embden-Meyerhof pathway), glucose => pyruvate (M00001)
NAD biosynthesis, aspartate => quinolinate => NAD (M00115)
Pantothenate biosynthesis, valine/L-aspartate => pantothenate (M00119)
Pentose phosphate pathway, non-oxidative phase, fructose-6P => ribose-5P (M00007)
Citrate cycle (TCA cycle, Krebs cycle) (M00009)
Proline biosynthesis, glutamate => proline (M00015)
Lysine biosynthesis, succinyl-DAP pathway, aspartate => lysine (M00016)
Methionine biosynthesis, aspartate => homoserine => methionine (M00017)
Threonine biosynthesis, aspartate => homoserine => threonine (M00018)
Coenzyme A biosynthesis, pantothenate => CoA (M00120)
Cobalamin biosynthesis, cobyrinate a,c-diamide => cobalamin (M00122)
Biotin biosynthesis, pimeloyl-ACP/CoA => biotin (M00123)
C5 isoprenoid biosynthesis, non-mevalonate pathway (M00096)
Lycopene biosynthesis, geranylgeranyl-PP => lycopene (M00097)
Acylglycerol degradation (M00098)
Propanoyl-CoA metabolism, propanoyl-CoA => succinyl-CoA (M00741)
Assimilatory sulfate reduction, sulfate => H2S (M00176)
Trans-cinnamate degradation, trans-cinnamate => acetyl-CoA (M00545)
Cytochrome bc1 complex respiratory unit (M00151)
Cytochrome c oxidase, prokaryotes (M00155)
UDP-Glc biosynthesis, Glc => UDP-Glc (M00549)
Glycine cleavage system (M00621)
Galactose degradation, Leloir pathway, galactose => alpha-D-glucose-1P (M00632)
UDP-Gal biosynthesis, Gal => UDP-Gal (M00554)
Isoleucine biosynthesis, threonine => 2-oxobutanoate => isoleucine (M00570)
F-type ATPase, prokaryotes and chloroplasts (M00157)
Phosphate acetyltransferase-acetate kinase pathway, acetyl-CoA => acetate (M00579)
Leucine biosynthesis, 2-oxoisovalerate => 2-oxoisocaproate (M00432)
Fatty acid biosynthesis, initiation (M00082)
Fatty acid biosynthesis, elongation (M00083)
CAM (Crassulacean acid metabolism), dark (M00168)
Pyruvate oxidation, pyruvate => acetyl-CoA (M00307)
beta-Oxidation (M00087)
Phosphatidylethanolamine (PE) biosynthesis, PA => PS => PE (M00093)
Arginine biosynthesis, ornithine => arginine (M00844)
Siroheme biosynthesis, glutamyl-tRNA => siroheme (M00846)
dTDP-L-Rha biosynthesis, Glc-1P => dTDP-L-Rha (M00793)
Glycogen biosynthesis, glucose-1P => glycogen/starch (M00854)
Lipoic acid biosynthesis, plants and bacteria, octanoyl-ACP => dihydrolipoyl-E2/H (M00881)
Pyrimidine deoxyribonucleotide biosynthesis, UDP => dTTP (M00938)
Proline degradation, proline => glutamate (M00970)
Proline metabolism (M00972)
Heme biosynthesis, bacteria, glutamyl-tRNA => coproporphyrin III => heme (M00926)
Cobalamin biosynthesis, aerobic, uroporphyrinogen III => precorrin 2 => cobyrinate a,c-diamide (M00925)
UDP-GlcNAc biosynthesis, prokaryotes, Fru-6P => UDP-GlcNAc (M00909)
Pyridoxal phosphate biosynthesis, R5P + glyceraldehyde-3P + glutamine => pyridoxal-P (M00916)
UDP-MurNAc biosynthesis, Fru-6P => UDP-MurNAc (M00995)
GDP-L-Fuc biosynthesis, GDP-Man => GDP-L-Fuc (M01016)
Ergothioneine biosynthesis, bacteria, histidine => ergothioneine (M01062)
Ornithine-ammonia cycle (M00978)
Galactofuranan biosynthesis, decaprenyl phosphate + UDP-GlcNAc (+ dTDP-Rha/UDP-Galf) => GL-5 (M00888)
Mycolic acid biosynthesis, meromycolic acid + alpha-carboxyacyl-CoA + trehalose => TMM => TDM/mAGP/GMM (M00887)
UDP-Galf biosynthesis, UDP-Glc => UDP-Galf (M01004)
Meromycolic acid biosynthesis, initiation and elongation FAS II (KasA) (M00885)
Methylcitrate cycle (M00982)
GDP-Man biosynthesis, Fru-6P => GDP-Man (M01000)
Meromycolic acid biosynthesis, initiation and elongation FAS II (KasA and KasB) (M00886)

Related pathways:
Glycolysis / Gluconeogenesis; Citrate cycle (TCA cycle); Pentose phosphate pathway; Pentose and glucuronate interconversions; Fructose and mannose metabolism; Galactose metabolism; Ascorbate and aldarate metabolism; Fatty acid biosynthesis; Fatty acid degradation; Steroid biosynthesis; Secondary bile acid biosynthesis; Ubiquinone and other terpenoid-quinone biosynthesis; Oxidative phosphorylation; Arginine biosynthesis; Purine metabolism; Pyrimidine metabolism; Alanine, aspartate and glutamate metabolism; Glycine, serine and threonine metabolism; Monobactam biosynthesis; Cysteine and methionine metabolism; Valine, leucine and isoleucine degradation; Valine, leucine and isoleucine biosynthesis; Lysine biosynthesis; Lysine degradation; Penicillin and cephalosporin biosynthesis; Arginine and proline metabolism; Carbapenem biosynthesis; Histidine metabolism; Tyrosine metabolism; Phenylalanine metabolism; Chlorocyclohexane and chlorobenzene degradation; Benzoate degradation; Fluorobenzoate degradation; Tryptophan metabolism; Phenylalanine, tyrosine and tryptophan biosynthesis; Novobiocin biosynthesis; beta-Alanine metabolism; Taurine and hypotaurine metabolism; Phosphonate and phosphinate metabolism; Selenocompound metabolism; Cyanoamino acid metabolism; D-Amino acid metabolism; Glutathione metabolism; Starch and sucrose metabolism; Other types of O-glycan biosynthesis; Mannose type O-glycan biosynthesis; Amino sugar and nucleotide sugar metabolism; Streptomycin biosynthesis; Polyketide sugar unit biosynthesis; Acarbose and validamycin biosynthesis; Lipopolysaccharide biosynthesis; O-Antigen nucleotide sugar biosynthesis; O-Antigen repeat unit biosynthesis; Exopolysaccharide biosynthesis; Peptidoglycan biosynthesis; Teichoic acid biosynthesis; Glycerolipid metabolism; Inositol phosphate metabolism; Glycerophospholipid metabolism; Lipoarabinomannan (LAM) biosynthesis; Arabinogalactan biosynthesis - Mycobacterium; alpha-Linolenic acid metabolism; Pyruvate metabolism; Dioxin degradation; Xylene degradation; Toluene degradation; Chloroalkane and chloroalkene degradation; Naphthalene degradation; Aminobenzoate degradation; Glyoxylate and dicarboxylate metabolism; Nitrotoluene degradation; Propanoate metabolism; Styrene degradation; Butanoate metabolism; C5-Branched dibasic acid metabolism; One carbon pool by folate; Methane metabolism; Carbon fixation by Calvin cycle; Other carbon fixation pathways; Thiamine metabolism; Riboflavin metabolism; Vitamin B6 metabolism; Nicotinate and nicotinamide metabolism; Pantothenate and CoA biosynthesis; Biotin metabolism; Lipoic acid metabolism; Folate biosynthesis; Porphyrin metabolism; Terpenoid backbone biosynthesis; Limonene degradation; Carotenoid biosynthesis; Pinene, camphor and geraniol degradation; Nitrogen metabolism; Sulfur metabolism; Caprolactam degradation; Degradation of flavonoids; Drug metabolism - other enzymes; Steroid degradation; Biosynthesis of various plant secondary metabolites; Biosynthesis of unsaturated fatty acids; Biosynthesis of siderophore group nonribosomal peptides; Biosynthesis of vancomycin group antibiotics; Biosynthesis of enediyne antibiotics
